One subsystem of m9-EX_glc__D_e:10.0Context_Model (extrevaro/e-merlin), a genome-scale metabolic model of Escherichia coli str. K-12 substr. MG1655: 34 reactions and 84 genes.
The model file names no subsystems; reactions are grouped by the subsystem or pathway that their identifiers have in BiGG, VMH, KEGG or MetaCyc, so a group may be only a fragment of its pathway.

1. ATP synthase (four protons for one ATP) (periplasm), EC 3.6.3.14
   ADP C10H12N5O10P2 [cytosol] + Phosphate [cytosol] + 4 H+ [periplasm] <=> ATP C10H12N5O13P3 [cytosol] + 3 H+ [cytosol] + H2O [cytosol]
   Genes: (atpC and atpD and atpG and atpA and atpH and atpF and atpE and atpB) or (atpC and atpD and atpG and atpA and atpH and atpF and atpE and atpB and atpI)

2. Carnitine-CoA racemase, EC 5.1.1
   L-Carnitinyl-CoA <=> D-carnitinyl-CoA  (cytosol)
   Genes: caiD

3. Carnityl-CoA dehydratse, EC 4.2.1.149
   L-Carnitinyl-CoA <=> Crotonobetainyl-CoA + H2O  (cytosol)
   Genes: caiD

4. Cytochrome oxidase bd (ubiquinol-8: 2 protons) (periplasm)
   2 H+ [cytosol] + 0.5 O2 [cytosol] + Ubiquinol-8 [cytosol] => H2O [cytosol] + Ubiquinone-8 [cytosol] + 2 H+ [periplasm]
   Genes: (cydA and cydB) or (appC and appB)

5. Cytochrome oxidase bo3 (ubiquinol-8: 4 protons) (periplasm)
   4 H+ [cytosol] + 0.5 O2 [cytosol] + Ubiquinol-8 [cytosol] => H2O [cytosol] + Ubiquinone-8 [cytosol] + 4 H+ [periplasm]
   Genes: cyoD and cyoC and cyoB and cyoA

6. Formate dehydrogenase (quinone-8) (periplasm)
   2 H+ [cytosol] + Ubiquinone-8 [cytosol] + Formate [periplasm] => Ubiquinol-8 [cytosol] + CO2 [periplasm] + H+ [periplasm]
   Genes: (fdnG and fdnH and fdnI) or (fdoI and fdoH and fdoG)

7. Glucose dehydrogenase (ubiquinone-8 as acceptor) (periplasm)
   Ubiquinone-8 [cytosol] + D-Glucose [periplasm] + H2O [periplasm] => Ubiquinol-8 [cytosol] + D-Gluconate [periplasm] + H+ [periplasm]
   Genes: gcd or yliI

8. Hydrogenase (ubiquinone-8: 2 protons) (periplasm)
   2 H+ [cytosol] + Hydrogen [cytosol] + Ubiquinone-8 [cytosol] => Ubiquinol-8 [cytosol] + 2 H+ [periplasm]
   Genes: (hyaA and hyaB and hyaC) or (hybC and hybB and hybA and hybO) or (hycG and hycF and hycE and hycD and hycC and hycB)

9. D-lactate dehydrogenase
   D-Lactate + Ubiquinone-8 => Pyruvate + Ubiquinol-8  (cytosol)
   Genes: dld

10. NADH dehydrogenase (ubiquinone-8 & 3 protons) (periplasm), EC 1.6.5.3
   4 H+ [cytosol] + NADH [cytosol] + Ubiquinone-8 [cytosol] => NAD+ [cytosol] + Ubiquinol-8 [cytosol] + 3 H+ [periplasm]
   Genes: nuoN and nuoM and nuoL and nuoK and nuoJ and nuoI and nuoH and nuoG and nuoF and nuoE and nuoC and nuoB and nuoA

11. NADH dehydrogenase (ubiquinone-8 )
   H+ + NADH + Ubiquinone-8 => NAD+ + Ubiquinol-8  (cytosol)
   Genes: ndh

12. NADPH Quinone Reductase (Ubiquinone-8)
   H+ + NADPH + Ubiquinone-8 => NADP+ + Ubiquinol-8  (cytosol)
   Genes: mdaB

13. NAD transhydrogenase, EC 1.6.1.1, 1.6.1.2, 1.6.1.3
   NAD+ + NADPH => NADH + NADP+  (cytosol)
   Genes: sthA or (pntB and pntA)

14. Nitrate reductase (Ubiquinol-8) (periplasm)
   2 H+ [cytosol] + Nitrate [cytosol] + Ubiquinol-8 [cytosol] => H2O [cytosol] + Nitrite [cytosol] + Ubiquinone-8 [cytosol] + 2 H+ [periplasm]
   Genes: (narG and narH and narJ and narI) or (narV and narW and narY and narZ)

15. Nitrite Reductase (NADH), EC 1.7.1.15, 1.7.1.4
   5 H+ + 3 NADH + Nitrite => 2 H2O + 3 NAD+ + Ammonium  (cytosol)
   Genes: nirB and nirD

16. Polyphosphate kinase
   ATP C10H12N5O13P3 + Diphosphate <=> ADP C10H12N5O10P2 + Inorganic triphosphate  (cytosol)
   Genes: ppk

17. Polyphosphate kinase
   ATP C10H12N5O13P3 + Phosphate <=> ADP C10H12N5O10P2 + Diphosphate  (cytosol)
   Genes: ppk

18. Quinol monooxygenase (Ubiquinol-8)
   2 O2 + Ubiquinol-8 => 2 H+ + 2 Superoxide anion + Ubiquinone-8  (cytosol)
   Genes: ygiN

19. Succinate dehydrogenase (irreversible)
   Ubiquinone-8 + Succinate => Fumarate + Ubiquinol-8  (cytosol)
   Genes: sdhC and sdhD and sdhA and sdhB

20. Thioredoxin reductase (NADPH), EC 1.6.4.5, 1.8.1.9
   H+ + NADPH + Oxidized thioredoxin => NADP+ + Reduced thioredoxin  (cytosol)
   Genes: (trxB and trxC) or (trxB and trxA)

21. NAD(P) transhydrogenase (periplasm), EC 1.6.1.1
   NADH [cytosol] + NADP+ [cytosol] + 2 H+ [periplasm] => 2 H+ [cytosol] + NAD+ [cytosol] + NADPH [cytosol]
   Genes: pntB and pntA

22. Dimethyl sulfoxide reductase (Menaquinol 8)
   Dimethyl sulfoxide + Menaquinol 8 => Dimethyl sulfide + H2O + Menaquinone 8  (cytosol)
   Genes: (dmsA and dmsB and dmsC) or (ynfE and ynfF and ynfG and ynfH)

23. Formate Dehydrogenase (menaquinone-8) (periplasm)
   2 H+ [cytosol] + Menaquinone 8 [cytosol] + Formate [periplasm] => Menaquinol 8 [cytosol] + CO2 [periplasm] + H+ [periplasm]
   Genes: (fdnG and fdnH and fdnI) or (fdoI and fdoH and fdoG)

24. Nitrate reductase (Menaquinol-8) (periplasm)
   2 H+ [cytosol] + Menaquinol 8 [cytosol] + Nitrate [cytosol] => H2O [cytosol] + Menaquinone 8 [cytosol] + Nitrite [cytosol] + 2 H+ [periplasm]
   Genes: (narG and narH and narJ and narI) or (narV and narW and narY and narZ)

25. Hydrogenase (menaquinone8: 2 protons) (periplasm)
   2 H+ [cytosol] + Hydrogen [cytosol] + Menaquinone 8 [cytosol] => Menaquinol 8 [cytosol] + 2 H+ [periplasm]
   Genes: (hyaA and hyaB and hyaC) or (hybC and hybB and hybA and hybO)

26. Quinol monooxygenase (menaquinol 8)
   Menaquinol 8 + 2 O2 => 2 H+ + Menaquinone 8 + 2 Superoxide anion  (cytosol)
   Genes: ygiN

27. NADH dehydrogenase (menaquinone-8 & 0 protons)
   H+ + Menaquinone 8 + NADH => Menaquinol 8 + NAD+  (cytosol)
   Genes: ndh

28. Trimethylamine N-oxide reductase (menaquinol 8)
   H+ + Menaquinol 8 + Trimethylamine N-oxide => H2O + Menaquinone 8 + Trimethylamine  (cytosol)
   Genes: (dmsA and dmsB and dmsC) or (ynfE and ynfF and ynfG and ynfH)

29. NADPH Quinone Reductase (Menaquinone-8)
   H+ + Menaquinone 8 + NADPH => Menaquinol 8 + NADP+  (cytosol)
   Genes: mdaB

30. Dimethyl sulfoxide reductase (Demethylmenaquinol 8)
   2-Demethylmenaquinol 8 + Dimethyl sulfoxide => 2-Demethylmenaquinone 8 + Dimethyl sulfide + H2O  (cytosol)
   Genes: dmsA and dmsB and dmsC

31. Hydrogenase (Demethylmenaquinone-8: 2 protons) (periplasm), EC 1.18.99.1
   2-Demethylmenaquinone 8 [cytosol] + 2 H+ [cytosol] + Hydrogen [cytosol] => 2-Demethylmenaquinol 8 [cytosol] + 2 H+ [periplasm]
   Genes: (hyaA and hyaB and hyaC) or (hybC and hybB and hybA and hybO)

32. Trimethylamine N-oxide reductase (demethylmenaquinol 8)
   2-Demethylmenaquinol 8 + H+ + Trimethylamine N-oxide => 2-Demethylmenaquinone 8 + H2O + Trimethylamine  (cytosol)
   Genes: dmsA and dmsB and dmsC

33. NADH dehydrogenase (demethylmenaquinone-8 & 0 protons)
   2-Demethylmenaquinone 8 + H+ + NADH => 2-Demethylmenaquinol 8 + NAD+  (cytosol)
   Genes: ndh

34. NADPH Quinone Reductase (2-Demethylmenaquinone-8)
   2-Demethylmenaquinone 8 + H+ + NADPH => 2-Demethylmenaquinol 8 + NADP+  (cytosol)
   Genes: mdaB

Subsystem: Oxidative Phosphorylation